SRR9274575.asm1 (Gibbons-Lab/2021_microbiome_course_data): Glyoxylate Metabolism
Organism: an organism or community that the file does not name
4 reactions and 3 genes.
The model file names no subsystems; reactions are grouped by the subsystem or pathway that their identifiers have in BiGG, VMH, KEGG or MetaCyc, so a group may be only a fragment of its pathway.

1. Dehydroglycine Hydratase
   Dehydroglycine + H2O + H+ -> Glyoxylate + Ammonium  (cytosol)
   Genes: none (spontaneous)

2. Glycolate dehydrogenase (NAD), EC 1.1.1.26, 1.1.1.29, 1.1.1.79
   Glyoxylate + H+ + NADH -> Glycolate + NAD+  (cytosol)
   Genes: k141_33_16 or k141_68_2
   Rhea 18229, 18230; KEGG R00717; MetaNetX MNXR100331

3. Glycolate dehydrogenase (NADP), EC 1.1.1.79
   Glyoxylate + H+ + NADPH -> Glycolate + NADP+  (cytosol)
   Genes: k141_68_2
   Rhea 10992, 10993; KEGG R00465; MetaNetX MNXR100332

4. Glycerate kinase, EC 2.7.1.31
   ATP + (R)-Glycerate -> 3-Phospho-D-glycerate + ADP + H+  (cytosol)
   Genes: k141_21_46
   Rhea 23516, 23517; KEGG R01514; MetaNetX MNXR100328

Genes: k141_21_46, k141_33_16, k141_68_2